Vitamins and Cofactor Biosynthesis in an organism or community that the file does not name
Subsystem of SRR9206497.asm1 (Gibbons-Lab/2021_microbiome_course_data), a genome-scale metabolic model of an organism or community that the file does not name. It holds 7 reactions and 4 genes.
The model file names no subsystems; reactions are grouped by the subsystem or pathway that their identifiers have in BiGG, VMH, KEGG or MetaCyc, so a group may be only a fragment of its pathway.

1. Adenosylcobinamide-phosphate synthase (ADCPS1), EC 6.3.1.10
   Adenosyl-cobyric acid + 1-Aminopropan-2-ol + ATP -> Adenosyl cobinamide + ADP + H+ + Phosphate  (cytosol)
   Genes: k141_36_80
   KEGG R07302; MetaNetX MNXR95438

2. Adenosylcobinamide-phosphate synthase (ADCPS2), EC 6.3.1.10
   Adenosyl-cobyric acid + D-1-Aminopropan-2-ol O-phosphate + ATP -> Adenosyl cobinamide phosphate + ADP + H+ + Phosphate  (cytosol)
   Genes: k141_36_80
   Rhea 21896, 21897; KEGG R06529; MetaNetX MNXR95439

3. Hydroxymethylpyrimidine kinase (CTP) (HMPK2)
   4-Amino-5-hydroxymethyl-2-methylpyrimidine + CTP -> 4-Amino-2-methyl-5-phosphomethylpyrimidine + CDP + H+  (cytosol)
   Genes: k141_42_29
   MetaNetX MNXR143165

4. Hydroxymethylpyrimidine kinase (UTP) (HMPK3)
   4-Amino-5-hydroxymethyl-2-methylpyrimidine + UTP -> 4-Amino-2-methyl-5-phosphomethylpyrimidine + H+ + UDP  (cytosol)
   Genes: k141_42_29
   MetaNetX MNXR143166

5. Hydroxymethylpyrimidine kinase (GTP) (HMPK4)
   4-Amino-5-hydroxymethyl-2-methylpyrimidine + GTP -> 4-Amino-2-methyl-5-phosphomethylpyrimidine + GDP + H+  (cytosol)
   Genes: k141_42_29
   MetaNetX MNXR143167

6. 5,10-methylenetetrahydrofolate reductase (FADH2) (MTHFR), EC 1.7.99.5
   FADH2 + H+ + 5,10-Methylenetetrahydrofolate -> 5-Methyltetrahydrofolate + FAD  (cytosol)
   Genes: k141_66_4
   MetaNetX MNXR101753

7. Phosphopantothenate-cysteine ligase (PPNCL), EC 6.3.2.5
   D-4'-Phosphopantothenate + CTP + L-Cysteine -> N-((R)-4-Phosphopantothenoyl)-L-cysteine + CDP + H+ + Phosphate  (cytosol)
   Genes: k141_18_18
   MetaNetX MNXR103118

Genes: k141_36_80, k141_42_29, k141_66_4, k141_18_18